Results_151006_Anaerobic_0.25_iMM904_NADcorrected_1127_FTHFLm_g_m_n_c (tlawrence3/Tasmanian-Devil): Sterol Biosynthesis
Organism: Saccharomyces cerevisiae S288C
7 reactions and 5 genes.
The model file names no subsystems; reactions are grouped by the subsystem or pathway that their identifiers have in BiGG, VMH, KEGG or MetaCyc, so a group may be only a fragment of its pathway.

- Coenzyme_A + R Mevalonate <-> Hydroxymethylglutaryl_CoA in the cytosol. Hydroxymethylglutaryl CoA reductase (EC 1.1.1.34), encoded by HMG2 or HMG1.
- R Mevalonate -> R 5 Phosphomevalonate in the cytosol. Mevalonate kinase  atp (EC 2.7.1.36), encoded by ERG12.
- R 5 Phosphomevalonate -> R 5 Diphosphomevalonate in the cytosol. Phosphomevalonate kinase (EC 2.7.4.2), encoded by ERG8.
- R 5 Diphosphomevalonate -> CO2 + Isopentenyl_diphosphate in the cytosol. Diphosphomevalonate decarboxylase (EC 4.1.1.33), encoded by MVD1.
- R Mevalonate -> R 5 Phosphomevalonate in the cytosol. Mevalonate kinase  ctp (EC 2.7.1.36), encoded by ERG12.
- R Mevalonate -> R 5 Phosphomevalonate in the cytosol. Mevalonate kinase  gtp (EC 2.7.1.36), encoded by ERG12.
- R Mevalonate -> R 5 Phosphomevalonate in the cytosol. Mevalonate kinase  utp (EC 2.7.1.36), encoded by ERG12.

Genes: MVD1, HMG2, HMG1, ERG12, ERG8